Sulfur relay system - Paenibacillus sp. FSL R5-0345
KEGG pathway paef04122
Organism: Paenibacillus sp. FSL R5-0345 (Prokaryotes > Bacteria > Bacilli > Paenibacillus)
Genes are placed on KEGG's reference pathway by orthology. The organism may not use every step.
Class: Genetic Information Processing > Folding, sorting and degradation

Ubiquitin and ubiquitin-like proteins (Ubls) are signalling messengers that control many cellular functions, such as cell proliferation, apoptosis, and DNA repair. It is suggested that Ub-protein modification evolved from prokaryotic sulfurtransfer systems. Molybdenum cofactor (Moco) and thiamin are sulfur-containing cofactors whose biosynthesis includes a key sulfur transfer step that uses unique sulfur carrier proteins, MoaD and ThiS. Ubiquitin, MoaD, and ThiS are all structurally related proteins whose C-termini are activated through adenylation by homologous E1-like enzymes. s2T biosynthesis may share similar chemistry with Moco and thiamin synthesis. In Saccharomyces cerevisiae, Urm1 and Uba4 function as part of a ubl protein conjugation system, though they have sequence homology to bacterial sulfur-transfer enzymes and the ability to function in sulfur transfer.

Interactions and regulation (reference wiring, genes placed by orthology):
* R50345_26035 [iscS]/R50345_23735 [iscS]/R50345_23245 [iscS] activates R50345_13470 [TST].
* R50345_26035 [iscS]/R50345_23735 [iscS]/R50345_23245 [iscS] activates R50345_16180 [tusA].
* R50345_09295 [moaX] binds R50345_16965 [moeB].
* R50345_09295 [moaX] activates R50345_09295 [moaX].
* R50345_26035 [iscS]/R50345_23735 [iscS]/R50345_23245 [iscS] activates R50345_16965 [moeB].
* R50345_26035 [iscS]/R50345_23735 [iscS]/R50345_23245 [iscS] activates R50345_23240 [thiI].

Genes:
* R50345_26035: cysteine desulfurase [K04487; EC 2.8.1.7]
* R50345_23735: cysteine desulfurase [K04487; EC 2.8.1.7]
* R50345_23245: cysteine desulfurase [K04487; EC 2.8.1.7]
* R50345_13470: 3-mercaptopyruvate sulfurtransferase [K01011; EC 2.8.1.1, 2.8.1.2]
* R50345_16180: hypothetical protein [K04085; EC 2.8.1.-]
* R50345_23780: thiouridylase [K00566; EC 2.8.1.13]
* R50345_28960: molybdenum cofactor biosynthesis protein MoeA [K03639; EC 4.1.99.22]
* R50345_09295: molybdopterin converting factor [K21142; EC 2.8.1.12]
* R50345_16965: thiamine biosynthesis protein ThiF [K21029; EC 2.7.7.80]
* moaC (R50345_04860): molybdenum cofactor biosynthesis protein MoaC [K03637; EC 4.6.1.17]
* R50345_04865: molybdenum cofactor biosynthesis protein [K03831; EC 2.7.7.75]
* R50345_17315: molybdenum cofactor biosynthesis protein B [K03638; EC 2.7.7.75]
* R50345_23240: thiamine biosynthesis protein ThiI [K03151; EC 2.8.1.4]
